model_acidophilus_test (BioSystemsUM/biomeneco): Biosynthesis of nucleotide sugars
Organism: an organism or community that the file does not name
4 reactions.

1. UTP + D-Glucose 1-phosphate <=> Diphosphate + UDP-glucose (R00289_in), EC 2.7.7.64, 2.7.7.9
   D-Glucose 1-phosphate + UTP <=> Diphosphate + UDP-glucose  (inside)
   KEGG R00289

2. UDP-glucose + Sulfite <=> UDP-6-sulfoquinovose + H2O (R05775_in), EC 3.13.1.1
   Sulfite + UDP-glucose <=> H2O + UDP-6-sulfoquinovose  (inside)
   KEGG R05775

3. UDP-N-acetylmuramate + NADP+ <=> UDP-N-acetyl-3-(1-carboxyvinyl)-D-glucosamine + NADPH + H+ (R03192_in), EC 1.3.1.98
   NADP+ + UDP-N-acetylmuramate <=> H+ + NADPH + UDP-N-acetyl-3-(1-carboxyvinyl)-D-glucosamine  (inside)
   KEGG R03192

4. Phosphoenolpyruvate + UDP-N-acetyl-alpha-D-glucosamine <=> UDP-N-acetyl-3-(1-carboxyvinyl)-D-glucosamine + Orthophosphate (R00660_in), EC 2.5.1.7
   Phosphoenolpyruvate + UDP-N-acetyl-alpha-D-glucosamine <=> UDP-N-acetyl-3-(1-carboxyvinyl)-D-glucosamine + Orthophosphate  (inside)
   KEGG R00660